A KEGG organism pathway
Organism: Klebsiella aerogenes EA1509E (Prokaryotes > Bacteria > Enterobacteria > Klebsiella) (part 1 of 11)
Projected from a reference pathway through KEGG orthologs, so not all of it need apply to this organism.

[Reaction sequence 1]
1) Acetyl-[acyl-carrier protein] + Malonyl-[acyl-carrier protein] <=> Acetoacetyl-[acp]. Acetyl-[acyl-carrier protein] + Malonyl-[acyl-carrier protein] <=> Acetoacetyl-[acp] + CO2 + Acyl-carrier protein (R04355, EC 2.3.1.179, 2.3.1.41). Catalysed by 3-oxoacyl-[acyl-carrier-protein] synthase I: CCG28896, CCG32869; 3-oxoacyl-[acyl-carrier-protein] synthase II: CCG30646, CCG32866.
2) Acetoacetyl-[acp] <=> (3R)-3-Hydroxybutanoyl-[acyl-carrier protein]. (3R)-3-Hydroxybutanoyl-[acyl-carrier protein] + NADP+ <=> Acetoacetyl-[acp] + NADPH + H+ (R04533, EC 1.1.1.100). Catalysed by 3-oxoacyl-[acyl-carrier protein] reductase: CCG29935, CCG30648, CCG31232, CCG31452, CCG32867, CCG33520.
3) (3R)-3-Hydroxybutanoyl-[acyl-carrier protein] <=> But-2-enoyl-[acyl-carrier protein]. (3R)-3-Hydroxybutanoyl-[acyl-carrier protein] <=> But-2-enoyl-[acyl-carrier protein] + H2O (R04428, EC 4.2.1.59). Catalysed by 3-hydroxyacyl-[acyl-carrier protein] dehydratase / trans-2-decenoyl-[acyl-carrier protein] isomerase: CCG30893; 3-hydroxyacyl-[acyl-carrier-protein] dehydratase: CCG31640.
4) But-2-enoyl-[acyl-carrier protein] <=> Butyryl-[acp]. Butyryl-[acp] + NAD+ <=> But-2-enoyl-[acyl-carrier protein] + NADH + H+ (R04429, EC 1.3.1.9). Catalysed by enoyl-[acyl-carrier protein] reductase I: CCG29682. Alternatively: Butyryl-[acp] + NADP+ <=> But-2-enoyl-[acyl-carrier protein] + NADPH + H+ (R04430, EC 1.3.1.10). Catalysed by enoyl-[acyl-carrier protein] reductase I: CCG29682.
5) Butyryl-[acp] + Malonyl-[acyl-carrier protein] <=> 3-Oxohexanoyl-[acp]. Butyryl-[acp] + Malonyl-[acyl-carrier protein] <=> 3-Oxohexanoyl-[acp] + CO2 + Acyl-carrier protein (R04952, EC 2.3.1.179, 2.3.1.41). Catalysed by 3-oxoacyl-[acyl-carrier-protein] synthase I: CCG28896, CCG32869; 3-oxoacyl-[acyl-carrier-protein] synthase II: CCG30646, CCG32866.
6) 3-Oxohexanoyl-[acp] <=> (3R)-3-Hydroxyhexanoyl-[acyl-carrier protein]. (3R)-3-Hydroxyhexanoyl-[acyl-carrier protein] + NADP+ <=> 3-Oxohexanoyl-[acp] + NADPH + H+ (R04953, EC 1.1.1.100). Catalysed by 3-oxoacyl-[acyl-carrier protein] reductase: CCG29935, CCG30648, CCG31232, CCG31452, CCG32867, CCG33520.
7) (3R)-3-Hydroxyhexanoyl-[acyl-carrier protein] <=> trans-Hex-2-enoyl-[acp]. (3R)-3-Hydroxyhexanoyl-[acyl-carrier protein] <=> trans-Hex-2-enoyl-[acp] + H2O (R04954, EC 4.2.1.59). Catalysed by 3-hydroxyacyl-[acyl-carrier protein] dehydratase / trans-2-decenoyl-[acyl-carrier protein] isomerase: CCG30893; 3-hydroxyacyl-[acyl-carrier-protein] dehydratase: CCG31640.
8) trans-Hex-2-enoyl-[acp] <=> Hexanoyl-[acp]. Hexanoyl-[acp] + NAD+ <=> trans-Hex-2-enoyl-[acp] + NADH + H+ (R04955, EC 1.3.1.9). Catalysed by enoyl-[acyl-carrier protein] reductase I: CCG29682. Alternatively: Hexanoyl-[acp] + NADP+ <=> trans-Hex-2-enoyl-[acp] + NADPH + H+ (R04956, EC 1.3.1.10). Catalysed by enoyl-[acyl-carrier protein] reductase I: CCG29682.
9) Hexanoyl-[acp] + Malonyl-[acyl-carrier protein] <=> 3-Oxooctanoyl-[acp]. Hexanoyl-[acp] + Malonyl-[acyl-carrier protein] <=> 3-Oxooctanoyl-[acp] + CO2 + Acyl-carrier protein (R04957, EC 2.3.1.179, 2.3.1.41). Catalysed by 3-oxoacyl-[acyl-carrier-protein] synthase I: CCG28896, CCG32869; 3-oxoacyl-[acyl-carrier-protein] synthase II: CCG30646, CCG32866.
10) 3-Oxooctanoyl-[acp] <=> (3R)-3-Hydroxyoctanoyl-[acyl-carrier protein]. (3R)-3-Hydroxyoctanoyl-[acyl-carrier protein] + NADP+ <=> 3-Oxooctanoyl-[acp] + NADPH + H+ (R04536, EC 1.1.1.100). Catalysed by 3-oxoacyl-[acyl-carrier protein] reductase: CCG29935, CCG30648, CCG31232, CCG31452, CCG32867, CCG33520.
11) (3R)-3-Hydroxyoctanoyl-[acyl-carrier protein] <=> trans-Oct-2-enoyl-[acp]. (3R)-3-Hydroxyoctanoyl-[acyl-carrier protein] <=> trans-Oct-2-enoyl-[acp] + H2O (R04537, EC 4.2.1.59). Catalysed by 3-hydroxyacyl-[acyl-carrier protein] dehydratase / trans-2-decenoyl-[acyl-carrier protein] isomerase: CCG30893; 3-hydroxyacyl-[acyl-carrier-protein] dehydratase: CCG31640.
12) trans-Oct-2-enoyl-[acp] <=> Octanoyl-[acp]. Octanoyl-[acp] + NAD+ <=> trans-Oct-2-enoyl-[acp] + NADH + H+ (R04958, EC 1.3.1.9). Catalysed by enoyl-[acyl-carrier protein] reductase I: CCG29682. Alternatively: Octanoyl-[acp] + NADP+ <=> trans-Oct-2-enoyl-[acp] + NADPH + H+ (R04959, EC 1.3.1.10). Catalysed by enoyl-[acyl-carrier protein] reductase I: CCG29682.
13) Octanoyl-[acp] + Malonyl-[acyl-carrier protein] <=> 3-Oxodecanoyl-[acp]. Octanoyl-[acp] + Malonyl-[acyl-carrier protein] <=> 3-Oxodecanoyl-[acp] + CO2 + Acyl-carrier protein (R04960, EC 2.3.1.179, 2.3.1.41). Catalysed by 3-oxoacyl-[acyl-carrier-protein] synthase I: CCG28896, CCG32869; 3-oxoacyl-[acyl-carrier-protein] synthase II: CCG30646, CCG32866.
14) 3-Oxodecanoyl-[acp] <=> (3R)-3-Hydroxydecanoyl-[acyl-carrier protein]. (3R)-3-Hydroxydecanoyl-[acyl-carrier protein] + NADP+ <=> 3-Oxodecanoyl-[acp] + NADPH (R04534, EC 1.1.1.100). Catalysed by 3-oxoacyl-[acyl-carrier protein] reductase: CCG29935, CCG30648, CCG31232, CCG31452, CCG32867, CCG33520.
15) (3R)-3-Hydroxydecanoyl-[acyl-carrier protein] <=> trans-Dec-2-enoyl-[acp]. (3R)-3-Hydroxydecanoyl-[acyl-carrier protein] <=> trans-Dec-2-enoyl-[acp] + H2O (R04535, EC 4.2.1.59). Catalysed by 3-hydroxyacyl-[acyl-carrier protein] dehydratase / trans-2-decenoyl-[acyl-carrier protein] isomerase: CCG30893; 3-hydroxyacyl-[acyl-carrier-protein] dehydratase: CCG31640.
16) trans-Dec-2-enoyl-[acp] <=> Decanoyl-[acp]. Decanoyl-[acp] + NAD+ <=> trans-Dec-2-enoyl-[acp] + NADH + H+ (R04961, EC 1.3.1.9). Catalysed by enoyl-[acyl-carrier protein] reductase I: CCG29682. Alternatively: Decanoyl-[acp] + NADP+ <=> trans-Dec-2-enoyl-[acp] + NADPH + H+ (R04962, EC 1.3.1.10). Catalysed by enoyl-[acyl-carrier protein] reductase I: CCG29682.
17) Decanoyl-[acp] + Malonyl-[acyl-carrier protein] <=> 3-Oxododecanoyl-[acp]. Decanoyl-[acp] + Malonyl-[acyl-carrier protein] <=> 3-Oxododecanoyl-[acp] + CO2 + Acyl-carrier protein (R04963, EC 2.3.1.179, 2.3.1.41). Catalysed by 3-oxoacyl-[acyl-carrier-protein] synthase I: CCG28896, CCG32869; 3-oxoacyl-[acyl-carrier-protein] synthase II: CCG30646, CCG32866.
18) 3-Oxododecanoyl-[acp] <=> (3R)-3-Hydroxydodecanoyl-[acyl-carrier protein]. (3R)-3-Hydroxydodecanoyl-[acyl-carrier protein] + NADP+ <=> 3-Oxododecanoyl-[acp] + NADPH + H+ (R04964, EC 1.1.1.100). Catalysed by 3-oxoacyl-[acyl-carrier protein] reductase: CCG29935, CCG30648, CCG31232, CCG31452, CCG32867, CCG33520.
19) (3R)-3-Hydroxydodecanoyl-[acyl-carrier protein] <=> trans-Dodec-2-enoyl-[acp]. (3R)-3-Hydroxydodecanoyl-[acyl-carrier protein] <=> trans-Dodec-2-enoyl-[acp] + H2O (R04965, EC 4.2.1.59). Catalysed by 3-hydroxyacyl-[acyl-carrier protein] dehydratase / trans-2-decenoyl-[acyl-carrier protein] isomerase: CCG30893; 3-hydroxyacyl-[acyl-carrier-protein] dehydratase: CCG31640.
20) trans-Dodec-2-enoyl-[acp] <=> Dodecanoyl-[acyl-carrier protein]. Dodecanoyl-[acyl-carrier protein] + NAD+ <=> trans-Dodec-2-enoyl-[acp] + NADH + H+ (R04724, EC 1.3.1.9). Catalysed by enoyl-[acyl-carrier protein] reductase I: CCG29682. Alternatively: Dodecanoyl-[acyl-carrier protein] + NADP+ <=> trans-Dodec-2-enoyl-[acp] + NADPH + H+ (R04725, EC 1.3.1.10). Catalysed by enoyl-[acyl-carrier protein] reductase I: CCG29682.
21) Dodecanoyl-[acyl-carrier protein] + Malonyl-[acyl-carrier protein] <=> 3-Oxotetradecanoyl-[acp]. Dodecanoyl-[acyl-carrier protein] + Malonyl-[acyl-carrier protein] <=> 3-Oxotetradecanoyl-[acp] + CO2 + Acyl-carrier protein (R04726, EC 2.3.1.179, 2.3.1.41). Catalysed by 3-oxoacyl-[acyl-carrier-protein] synthase I: CCG28896, CCG32869; 3-oxoacyl-[acyl-carrier-protein] synthase II: CCG30646, CCG32866.
22) 3-Oxotetradecanoyl-[acp] <=> (3R)-3-Hydroxytetradecanoyl-[acyl-carrier protein]. (3R)-3-Hydroxytetradecanoyl-[acyl-carrier protein] + NADP+ <=> 3-Oxotetradecanoyl-[acp] + NADPH + H+ (R04566, EC 1.1.1.100). Catalysed by 3-oxoacyl-[acyl-carrier protein] reductase: CCG29935, CCG30648, CCG31232, CCG31452, CCG32867, CCG33520.
23) (3R)-3-Hydroxytetradecanoyl-[acyl-carrier protein] <=> trans-Tetradec-2-enoyl-[acp]. (3R)-3-Hydroxytetradecanoyl-[acyl-carrier protein] <=> trans-Tetradec-2-enoyl-[acp] + H2O (R04568, EC 4.2.1.59). Catalysed by 3-hydroxyacyl-[acyl-carrier protein] dehydratase / trans-2-decenoyl-[acyl-carrier protein] isomerase: CCG30893; 3-hydroxyacyl-[acyl-carrier-protein] dehydratase: CCG31640.
24) trans-Tetradec-2-enoyl-[acp] <=> Tetradecanoyl-[acp]. Tetradecanoyl-[acp] + NAD+ <=> trans-Tetradec-2-enoyl-[acp] + NADH + H+ (R04966, EC 1.3.1.9). Catalysed by enoyl-[acyl-carrier protein] reductase I: CCG29682. Alternatively: Tetradecanoyl-[acp] + NADP+ <=> trans-Tetradec-2-enoyl-[acp] + NADPH + H+ (R04967, EC 1.3.1.10). Catalysed by enoyl-[acyl-carrier protein] reductase I: CCG29682.
25) Tetradecanoyl-[acp] + Malonyl-[acyl-carrier protein] <=> 3-Oxohexadecanoyl-[acp]. Tetradecanoyl-[acp] + Malonyl-[acyl-carrier protein] <=> 3-Oxohexadecanoyl-[acp] + CO2 + Acyl-carrier protein (R04968, EC 2.3.1.179, 2.3.1.41). Catalysed by 3-oxoacyl-[acyl-carrier-protein] synthase I: CCG28896, CCG32869; 3-oxoacyl-[acyl-carrier-protein] synthase II: CCG30646, CCG32866.
26) 3-Oxohexadecanoyl-[acp] <=> (3R)-3-Hydroxypalmitoyl-[acyl-carrier protein]. (3R)-3-Hydroxypalmitoyl-[acyl-carrier protein] + NADP+ <=> 3-Oxohexadecanoyl-[acp] + NADPH + H+ (R04543, EC 1.1.1.100). Catalysed by 3-oxoacyl-[acyl-carrier protein] reductase: CCG29935, CCG30648, CCG31232, CCG31452, CCG32867, CCG33520.
27) (3R)-3-Hydroxypalmitoyl-[acyl-carrier protein] <=> trans-Hexadec-2-enoyl-[acp]. (3R)-3-Hydroxypalmitoyl-[acyl-carrier protein] <=> trans-Hexadec-2-enoyl-[acp] + H2O (R04544, EC 4.2.1.59). Catalysed by 3-hydroxyacyl-[acyl-carrier protein] dehydratase / trans-2-decenoyl-[acyl-carrier protein] isomerase: CCG30893; 3-hydroxyacyl-[acyl-carrier-protein] dehydratase: CCG31640.
28) trans-Hexadec-2-enoyl-[acp] <=> Hexadecanoyl-[acp]. Hexadecanoyl-[acp] + NAD+ <=> trans-Hexadec-2-enoyl-[acp] + NADH + H+ (R04969, EC 1.3.1.9). Catalysed by enoyl-[acyl-carrier protein] reductase I: CCG29682. Alternatively: Hexadecanoyl-[acp] + NADP+ <=> trans-Hexadec-2-enoyl-[acp] + NADPH + H+ (R04970, EC 1.3.1.10). Catalysed by enoyl-[acyl-carrier protein] reductase I: CCG29682.

[Reaction sequence 2 (genes listed for only part of it)]
1) Palmitoyl-CoA <=> trans-Hexadec-2-enoyl-CoA. Palmitoyl-CoA + FAD <=> trans-Hexadec-2-enoyl-CoA + FADH2 (R01279, EC 1.3.99.-). Catalysed by acyl-CoA dehydrogenase: CCG31604.
2) trans-Hexadec-2-enoyl-CoA <=> (S)-3-Hydroxyhexadecanoyl-CoA. (S)-3-Hydroxyhexadecanoyl-CoA <=> trans-Hexadec-2-enoyl-CoA + H2O (R04738, EC 4.2.1.17). Catalysed by enoyl-CoA hydratase: CCG29782; 3-hydroxyacyl-CoA dehydrogenase / enoyl-CoA hydratase / 3-hydroxybutyryl-CoA epimerase: CCG28886; 3-hydroxyacyl-CoA dehydrogenase / enoyl-CoA hydratase / 3-hydroxybutyryl-CoA epimerase / enoyl-CoA isomerase: CCG32390.
3) (S)-3-Hydroxyhexadecanoyl-CoA <=> 3-Oxopalmitoyl-CoA. (S)-3-Hydroxyhexadecanoyl-CoA + NAD+ <=> 3-Oxopalmitoyl-CoA + NADH + H+ (R04737, EC 1.1.1.35). Catalysed by 3-hydroxyacyl-CoA dehydrogenase / enoyl-CoA hydratase / 3-hydroxybutyryl-CoA epimerase: CCG28886; 3-hydroxyacyl-CoA dehydrogenase / enoyl-CoA hydratase / 3-hydroxybutyryl-CoA epimerase / enoyl-CoA isomerase: CCG32390.
4) 3-Oxopalmitoyl-CoA <=> Tetradecanoyl-CoA + Acetyl-CoA. Tetradecanoyl-CoA + Acetyl-CoA <=> CoA + 3-Oxopalmitoyl-CoA (R03991, EC 2.3.1.16). Catalysed by acetyl-CoA acyltransferase: CCG28885, CCG32391.
5) Tetradecanoyl-CoA <=> trans-Tetradec-2-enoyl-CoA. Tetradecanoyl-CoA + FAD <=> trans-Tetradec-2-enoyl-CoA + FADH2 (R03990, EC 1.3.99.-). Catalysed by acyl-CoA dehydrogenase: CCG31604.
6) trans-Tetradec-2-enoyl-CoA <=> (S)-3-Hydroxytetradecanoyl-CoA. (S)-3-Hydroxytetradecanoyl-CoA <=> trans-Tetradec-2-enoyl-CoA + H2O (R04740, EC 4.2.1.17). Catalysed by enoyl-CoA hydratase: CCG29782; 3-hydroxyacyl-CoA dehydrogenase / enoyl-CoA hydratase / 3-hydroxybutyryl-CoA epimerase: CCG28886; 3-hydroxyacyl-CoA dehydrogenase / enoyl-CoA hydratase / 3-hydroxybutyryl-CoA epimerase / enoyl-CoA isomerase: CCG32390.
7) (S)-3-Hydroxytetradecanoyl-CoA <=> 3-Oxotetradecanoyl-CoA. (S)-3-Hydroxytetradecanoyl-CoA + NAD+ <=> 3-Oxotetradecanoyl-CoA + NADH (R04739, EC 1.1.1.35). Catalysed by 3-hydroxyacyl-CoA dehydrogenase / enoyl-CoA hydratase / 3-hydroxybutyryl-CoA epimerase: CCG28886; 3-hydroxyacyl-CoA dehydrogenase / enoyl-CoA hydratase / 3-hydroxybutyryl-CoA epimerase / enoyl-CoA isomerase: CCG32390.
8) 3-Oxotetradecanoyl-CoA <=> Lauroyl-CoA + Acetyl-CoA. Lauroyl-CoA + Acetyl-CoA <=> CoA + 3-Oxotetradecanoyl-CoA (R03858, EC 2.3.1.16). Catalysed by acetyl-CoA acyltransferase: CCG28885, CCG32391.
9) Lauroyl-CoA <=> 2-trans-Dodecenoyl-CoA. Lauroyl-CoA + FAD <=> 2-trans-Dodecenoyl-CoA + FADH2 (R03857, EC 1.3.99.-). Catalysed by acyl-CoA dehydrogenase: CCG31604.
10) 2-trans-Dodecenoyl-CoA <=> (S)-3-Hydroxydodecanoyl-CoA. (S)-3-Hydroxydodecanoyl-CoA <=> 2-trans-Dodecenoyl-CoA + H2O (R04170, EC 4.2.1.17). Catalysed by enoyl-CoA hydratase: CCG29782; 3-hydroxyacyl-CoA dehydrogenase / enoyl-CoA hydratase / 3-hydroxybutyryl-CoA epimerase: CCG28886; 3-hydroxyacyl-CoA dehydrogenase / enoyl-CoA hydratase / 3-hydroxybutyryl-CoA epimerase / enoyl-CoA isomerase: CCG32390.
11) (S)-3-Hydroxydodecanoyl-CoA <=> 3-Oxododecanoyl-CoA. (S)-3-Hydroxydodecanoyl-CoA + NAD+ <=> 3-Oxododecanoyl-CoA + NADH + H+ (R04741, EC 1.1.1.35). Catalysed by 3-hydroxyacyl-CoA dehydrogenase / enoyl-CoA hydratase / 3-hydroxybutyryl-CoA epimerase: CCG28886; 3-hydroxyacyl-CoA dehydrogenase / enoyl-CoA hydratase / 3-hydroxybutyryl-CoA epimerase / enoyl-CoA isomerase: CCG32390.
12) 3-Oxododecanoyl-CoA <=> Decanoyl-CoA + Acetyl-CoA. Decanoyl-CoA + Acetyl-CoA <=> CoA + 3-Oxododecanoyl-CoA (R04742, EC 2.3.1.16). Catalysed by acetyl-CoA acyltransferase: CCG28885, CCG32391.
13) Decanoyl-CoA <=> trans-Dec-2-enoyl-CoA. Decanoyl-CoA + FAD <=> trans-Dec-2-enoyl-CoA + FADH2 (R04754, EC 1.3.99.-). Catalysed by acyl-CoA dehydrogenase: CCG31604.
14) trans-Dec-2-enoyl-CoA <=> (S)-Hydroxydecanoyl-CoA. (S)-Hydroxydecanoyl-CoA <=> trans-Dec-2-enoyl-CoA + H2O (R04744, EC 4.2.1.17). Catalysed by enoyl-CoA hydratase: CCG29782; 3-hydroxyacyl-CoA dehydrogenase / enoyl-CoA hydratase / 3-hydroxybutyryl-CoA epimerase: CCG28886; 3-hydroxyacyl-CoA dehydrogenase / enoyl-CoA hydratase / 3-hydroxybutyryl-CoA epimerase / enoyl-CoA isomerase: CCG32390.
15) (S)-Hydroxydecanoyl-CoA <=> 3-Oxodecanoyl-CoA. Reaction R04743. No gene is listed for this step.
16) 3-Oxodecanoyl-CoA <=> Octanoyl-CoA + Acetyl-CoA. Octanoyl-CoA + Acetyl-CoA <=> CoA + 3-Oxodecanoyl-CoA (R03778, EC 2.3.1.16). Catalysed by acetyl-CoA acyltransferase: CCG28885, CCG32391.
17) Octanoyl-CoA <=> trans-Oct-2-enoyl-CoA. Octanoyl-CoA + FAD <=> trans-Oct-2-enoyl-CoA + FADH2 (R03777, EC 1.3.99.-). Catalysed by acyl-CoA dehydrogenase: CCG31604.
18) trans-Oct-2-enoyl-CoA <=> (S)-3-Hydroxyoctanoyl-CoA. (S)-3-Hydroxyoctanoyl-CoA <=> trans-Oct-2-enoyl-CoA + H2O (R04746, EC 4.2.1.17). Catalysed by enoyl-CoA hydratase: CCG29782; 3-hydroxyacyl-CoA dehydrogenase / enoyl-CoA hydratase / 3-hydroxybutyryl-CoA epimerase: CCG28886; 3-hydroxyacyl-CoA dehydrogenase / enoyl-CoA hydratase / 3-hydroxybutyryl-CoA epimerase / enoyl-CoA isomerase: CCG32390.
19) (S)-3-Hydroxyoctanoyl-CoA <=> 3-Oxooctanoyl-CoA. (S)-3-Hydroxyoctanoyl-CoA + NAD+ <=> 3-Oxooctanoyl-CoA + NADH + H+ (R04745, EC 1.1.1.35). Catalysed by 3-hydroxyacyl-CoA dehydrogenase / enoyl-CoA hydratase / 3-hydroxybutyryl-CoA epimerase: CCG28886; 3-hydroxyacyl-CoA dehydrogenase / enoyl-CoA hydratase / 3-hydroxybutyryl-CoA epimerase / enoyl-CoA isomerase: CCG32390.
20) 3-Oxooctanoyl-CoA <=> Hexanoyl-CoA + Acetyl-CoA. Hexanoyl-CoA + Acetyl-CoA <=> CoA + 3-Oxooctanoyl-CoA (R04747, EC 2.3.1.16). Catalysed by acetyl-CoA acyltransferase: CCG28885, CCG32391.
21) Hexanoyl-CoA <=> trans-Hex-2-enoyl-CoA. Hexanoyl-CoA + FAD <=> trans-Hex-2-enoyl-CoA + FADH2 (R04751, EC 1.3.99.-). Catalysed by acyl-CoA dehydrogenase: CCG31604.
22) trans-Hex-2-enoyl-CoA <=> (S)-Hydroxyhexanoyl-CoA. (S)-Hydroxyhexanoyl-CoA <=> trans-Hex-2-enoyl-CoA + H2O (R04749, EC 4.2.1.17). Catalysed by enoyl-CoA hydratase: CCG29782; 3-hydroxyacyl-CoA dehydrogenase / enoyl-CoA hydratase / 3-hydroxybutyryl-CoA epimerase: CCG28886; 3-hydroxyacyl-CoA dehydrogenase / enoyl-CoA hydratase / 3-hydroxybutyryl-CoA epimerase / enoyl-CoA isomerase: CCG32390.
23) (S)-Hydroxyhexanoyl-CoA <=> 3-Oxohexanoyl-CoA. (S)-Hydroxyhexanoyl-CoA + NAD+ <=> 3-Oxohexanoyl-CoA + NADH + H+ (R04748, EC 1.1.1.35). Catalysed by 3-hydroxyacyl-CoA dehydrogenase / enoyl-CoA hydratase / 3-hydroxybutyryl-CoA epimerase: CCG28886; 3-hydroxyacyl-CoA dehydrogenase / enoyl-CoA hydratase / 3-hydroxybutyryl-CoA epimerase / enoyl-CoA isomerase: CCG32390.
24) 3-Oxohexanoyl-CoA <=> Butanoyl-CoA + Acetyl-CoA. Acetyl-CoA + Butanoyl-CoA <=> CoA + 3-Oxohexanoyl-CoA (R01177, EC 2.3.1.16, 2.3.1.9). Catalysed by acetyl-CoA C-acetyltransferase: 3-ketoacyl-CoA thiolase (EC 2.3.1.16) (CCG30385), 3-ketoacyl-CoA thiolase (EC 2.3.1.16) (CCG33538); acetyl-CoA acyltransferase: CCG28885, CCG32391.
25) Butanoyl-CoA <=> Crotonoyl-CoA. Butanoyl-CoA + FAD <=> FADH2 + Crotonoyl-CoA (R01175, EC 1.3.99.-). Catalysed by acyl-CoA dehydrogenase: CCG31604.
26) Crotonoyl-CoA <=> (S)-3-Hydroxybutanoyl-CoA. (S)-3-Hydroxybutanoyl-CoA <=> Crotonoyl-CoA + H2O (R03026, EC 4.2.1.17). Catalysed by enoyl-CoA hydratase: CCG29782; 3-hydroxyacyl-CoA dehydrogenase / enoyl-CoA hydratase / 3-hydroxybutyryl-CoA epimerase: CCG28886; 3-hydroxyacyl-CoA dehydrogenase / enoyl-CoA hydratase / 3-hydroxybutyryl-CoA epimerase / enoyl-CoA isomerase: CCG32390.
27) (S)-3-Hydroxybutanoyl-CoA <=> Acetoacetyl-CoA. (S)-3-Hydroxybutanoyl-CoA + NAD+ <=> Acetoacetyl-CoA + NADH + H+ (R01975, EC 1.1.1.35). Catalysed by 3-hydroxyacyl-CoA dehydrogenase / enoyl-CoA hydratase / 3-hydroxybutyryl-CoA epimerase: CCG28886; 3-hydroxyacyl-CoA dehydrogenase / enoyl-CoA hydratase / 3-hydroxybutyryl-CoA epimerase / enoyl-CoA isomerase: CCG32390.
28) Acetoacetyl-CoA <=> Acetyl-CoA. 2 Acetyl-CoA <=> CoA + Acetoacetyl-CoA (R00238, EC 2.3.1.16, 2.3.1.9). Catalysed by acetyl-CoA C-acetyltransferase: 3-ketoacyl-CoA thiolase (EC 2.3.1.16); acetyl-CoA acyltransferase: CCG28885, CCG32391.

[Reaction sequence 3 (genes listed for only part of it)]
1) GTP <=> Formamidopyrimidine nucleoside triphosphate. GTP + H2O <=> Formamidopyrimidine nucleoside triphosphate (R00428, EC 3.5.4.16). Catalysed by GTP cyclohydrolase IA: CCG29085; GTP cyclohydrolase IB: CCG29290.
2) Formamidopyrimidine nucleoside triphosphate <=> 2,5-Diaminopyrimidine nucleoside triphosphate. Formamidopyrimidine nucleoside triphosphate + H2O <=> 2,5-Diaminopyrimidine nucleoside triphosphate + Formate (R05046, EC 3.5.4.16). Catalysed by GTP cyclohydrolase IA: CCG29085; GTP cyclohydrolase IB: CCG29290.
3) 2,5-Diaminopyrimidine nucleoside triphosphate <=> 2,5-Diamino-6-(5'-triphosphoryl-3',4'-trihydroxy-2'-oxopentyl)-amino-4-oxopyrimidine (R05048, EC 3.5.4.16). Catalysed by GTP cyclohydrolase IA: CCG29085; GTP cyclohydrolase IB: CCG29290.
4) 2,5-Diamino-6-(5'-triphosphoryl-3',4'-trihydroxy-2'-oxopentyl)-amino-4-oxopyrimidine <=> 7,8-Dihydroneopterin 3'-triphosphate. 7,8-Dihydroneopterin 3'-triphosphate + H2O <=> 2,5-Diamino-6-(5'-triphosphoryl-3',4'-trihydroxy-2'-oxopentyl)-amino-4-oxopyrimidine (R04639, EC 3.5.4.16). Catalysed by GTP cyclohydrolase IA: CCG29085; GTP cyclohydrolase IB: CCG29290.
5) 7,8-Dihydroneopterin 3'-triphosphate <=> Dihydroneopterin phosphate. 7,8-Dihydroneopterin 3'-triphosphate + H2O <=> Dihydroneopterin phosphate + Diphosphate (R04638, EC 3.6.1.67). Catalysed by dihydroneopterin triphosphate diphosphatase: CCG29427.
6) Dihydroneopterin phosphate <=> 7,8-Dihydroneopterin. Reaction R04621. No gene is listed for this step.
- Alternative to steps 5-6: 7,8-Dihydroneopterin 3'-triphosphate <=> 7,8-Dihydroneopterin. 7,8-Dihydroneopterin 3'-triphosphate + 3 H2O <=> 7,8-Dihydroneopterin + 3 Orthophosphate (R04620, EC 3.1.3.1). Catalysed by alkaline phosphatase: CCG31503.
7) 7,8-Dihydroneopterin <=> 6-(Hydroxymethyl)-7,8-dihydropterin. 7,8-Dihydroneopterin <=> Glycolaldehyde + 6-(Hydroxymethyl)-7,8-dihydropterin (R03504, EC 4.1.2.25). Catalysed by 7,8-dihydroneopterin aldolase/epimerase/oxygenase: CCG33254.
8) 6-(Hydroxymethyl)-7,8-dihydropterin <=> 6-Hydroxymethyl-7,8-dihydropterin diphosphate. ATP + 6-(Hydroxymethyl)-7,8-dihydropterin <=> AMP + 6-Hydroxymethyl-7,8-dihydropterin diphosphate (R03503, EC 2.7.6.3). Catalysed by 2-amino-4-hydroxy-6-hydroxymethyldihydropteridine diphosphokinase: CCG31683.
9) From the product of step 7: 6-(Hydroxymethyl)-7,8-dihydropterin <=> Dihydropteroate. 6-(Hydroxymethyl)-7,8-dihydropterin + 4-Aminobenzoate <=> Dihydropteroate + H2O (R03066, EC 2.5.1.15). Catalysed by dihydropteroate synthase: CCG33127; dihydropteroate synthase type 2: CCG28638; dihydropteroate synthase type 1: CCG28767.
10) From the product of step 8: 6-Hydroxymethyl-7,8-dihydropterin diphosphate <=> Dihydropteroate. 6-Hydroxymethyl-7,8-dihydropterin diphosphate + 4-Aminobenzoate <=> Diphosphate + Dihydropteroate (R03067, EC 2.5.1.15). Catalysed by dihydropteroate synthase: CCG33127; dihydropteroate synthase type 2: CCG28638; dihydropteroate synthase type 1: CCG28767.
11) Dihydropteroate <=> Dihydrofolate. ATP + Dihydropteroate + L-Glutamate <=> ADP + Orthophosphate + Dihydrofolate (R02237, EC 6.3.2.12, 6.3.2.17). Catalysed by dihydrofolate synthase / folylpolyglutamate synthase: CCG28904.
12) Dihydrofolate <=> Tetrahydrofolate. Tetrahydrofolate + NAD+ <=> Dihydrofolate + NADH + H+ (R00936, EC 1.5.1.3). Catalysed by dihydrofolate reductase: CCG31784; dihydromonapterin reductase / dihydrofolate reductase: CCG30275; dihydrofolate reductase (trimethoprim resistance protein): CCG28764. Alternatively: Tetrahydrofolate + NADP+ <=> Dihydrofolate + NADPH + H+ (R00939, EC 1.5.1.3). Catalysed by dihydrofolate reductase: CCG31784; dihydromonapterin reductase / dihydrofolate reductase: CCG30275; dihydrofolate reductase (trimethoprim resistance protein): CCG28764.

[Reaction sequence 4]
1) Acetyl-CoA + Oxaloacetate <=> Citrate. Citrate + CoA <=> Acetyl-CoA + H2O + Oxaloacetate (R00351, EC 2.3.3.1). Catalysed by citrate synthase: CCG31141.
2) Citrate <=> Isocitrate. Citrate <=> cis-Aconitate + H2O (R01325, EC 4.2.1.3). Catalysed by aconitate hydratase: CCG29669, CCG31808; aconitate hydratase 2 / 2-methylisocitrate dehydratase: CCG31701. Then: Isocitrate <=> cis-Aconitate + H2O (R01900, EC 4.2.1.3). Catalysed by aconitate hydratase: CCG29669, CCG31808; aconitate hydratase 2 / 2-methylisocitrate dehydratase: CCG31701. Alternatively: Citrate <=> Isocitrate (R01324, EC 4.2.1.3). Catalysed by aconitate hydratase: CCG29669, CCG31808; aconitate hydratase 2 / 2-methylisocitrate dehydratase: CCG31701.
3) Isocitrate <=> 2-Oxoglutarate. Isocitrate + NADP+ <=> Oxalosuccinate + NADPH + H+ (R01899, EC 1.1.1.42). Catalysed by isocitrate dehydrogenase: CCG30596. Then: Oxalosuccinate <=> 2-Oxoglutarate + CO2 (R00268, EC 1.1.1.42). Catalysed by isocitrate dehydrogenase: CCG30596. Alternatively: Isocitrate + NADP+ <=> 2-Oxoglutarate + CO2 + NADPH + H+ (R00267, EC 1.1.1.42). Catalysed by isocitrate dehydrogenase: CCG30596.
4) 2-Oxoglutarate + Enzyme N6-(lipoyl)lysine => [Dihydrolipoyllysine-residue succinyltransferase] S-succinyldihydrolipoyllysine. 2-Oxoglutarate + Thiamin diphosphate <=> 3-Carboxy-1-hydroxypropyl-ThPP + CO2 (R00621, EC 1.2.4.2). Catalysed by 2-oxoglutarate dehydrogenase E1 component: CCG31136. Then: 3-Carboxy-1-hydroxypropyl-ThPP + Enzyme N6-(lipoyl)lysine <=> [Dihydrolipoyllysine-residue succinyltransferase] S-succinyldihydrolipoyllysine + Thiamin diphosphate (R03316, EC 1.2.4.2). Catalysed by 2-oxoglutarate dehydrogenase E1 component: CCG31136. Alternatively: 2-Oxoglutarate + Enzyme N6-(lipoyl)lysine <=> [Dihydrolipoyllysine-residue succinyltransferase] S-succinyldihydrolipoyllysine + CO2 (R01700, EC 1.2.4.2). Catalysed by 2-oxoglutarate dehydrogenase E1 component: CCG31136.
5) [Dihydrolipoyllysine-residue succinyltransferase] S-succinyldihydrolipoyllysine => Succinyl-CoA + Enzyme N6-(dihydrolipoyl)lysine. Succinyl-CoA + Enzyme N6-(dihydrolipoyl)lysine <=> CoA + [Dihydrolipoyllysine-residue succinyltransferase] S-succinyldihydrolipoyllysine (R02570, EC 2.3.1.61). Catalysed by 2-oxoglutarate dehydrogenase E2 component (dihydrolipoamide succinyltransferase): CCG31135.
6) Enzyme N6-(dihydrolipoyl)lysine <=> Enzyme N6-(lipoyl)lysine. Enzyme N6-(dihydrolipoyl)lysine + NAD+ <=> Enzyme N6-(lipoyl)lysine + NADH + H+ (R07618, EC 1.8.1.4). Catalysed by dihydrolipoyl dehydrogenase: CCG31706.
7) Succinyl-CoA <=> Succinate. ATP + Succinate + CoA <=> ADP + Orthophosphate + Succinyl-CoA (R00405, EC 6.2.1.5). Catalysed by succinyl-CoA synthetase alpha subunit: CCG31133; succinyl-CoA synthetase beta subunit: CCG31134.
8) Succinate <=> Fumarate. Quinone + Succinate <=> Hydroquinone + Fumarate (R02164, EC 1.3.5.1). Catalysed by succinate dehydrogenase flavoprotein subunit: CCG31138; succinate dehydrogenase iron-sulfur subunit: CCG31137; succinate dehydrogenase cytochrome b subunit: CCG31140; succinate dehydrogenase membrane anchor subunit: CCG31139; succinate dehydrogenase flavoprotein subunit: CCG32191; succinate dehydrogenase iron-sulfur subunit: CCG32192; succinate dehydrogenase subunit C: CCG32193; succinate dehydrogenase subunit D: CCG32194.
9) Fumarate <=> (S)-Malate. (S)-Malate <=> Fumarate + H2O (R01082, EC 4.2.1.2). Catalysed by fumarate hydratase D: CCG30457; fumarate hydratase, class I: CCG30251, CCG30283; fumarate hydratase, class II: CCG30282.
10) (S)-Malate <=> Oxaloacetate. (S)-Malate + NAD+ <=> Oxaloacetate + NADH + H+ (R00342, EC 1.1.1.37). Catalysed by malate dehydrogenase: CCG33079. Alternatively: (S)-Malate + Quinone <=> Oxaloacetate + Hydroquinone (R00361, EC 1.1.5.4). Catalysed by malate dehydrogenase (quinone): CCG28987, CCG30242.

[Reaction sequence 5]
1) 5-Phospho-alpha-D-ribose 1-diphosphate + L-Glutamine <=> 5-Phosphoribosylamine. 5-Phosphoribosylamine + Diphosphate + L-Glutamate <=> L-Glutamine + 5-Phospho-alpha-D-ribose 1-diphosphate + H2O (R01072, EC 2.4.2.14). Catalysed by amidophosphoribosyltransferase: CCG28908.
2) 5-Phosphoribosylamine <=> 5'-Phosphoribosylglycinamide. ATP + 5-Phosphoribosylamine + Glycine <=> ADP + Orthophosphate + 5'-Phosphoribosylglycinamide (R04144, EC 6.3.4.13). Catalysed by phosphoribosylamine---glycine ligase: CCG32352.
3) 5'-Phosphoribosylglycinamide <=> 5'-Phosphoribosyl-N-formylglycinamide. 10-Formyltetrahydrofolate + 5'-Phosphoribosylglycinamide <=> Tetrahydrofolate + 5'-Phosphoribosyl-N-formylglycinamide (R04325, EC 2.1.2.2). Catalysed by phosphoribosylglycinamide formyltransferase 1: CCG34053. Alternatively: Formate + ATP + 5'-Phosphoribosylglycinamide <=> ADP + Orthophosphate + 5'-Phosphoribosyl-N-formylglycinamide (R06974, EC 6.3.1.21). Catalysed by phosphoribosylglycinamide formyltransferase 2: CCG29443.

The pathway described above: Metabolic pathways - Klebsiella aerogenes EA1509E
KEGG pathway ear01100
Class: Pathway map
